Terpenoid backbone biosynthesis in Staphylococcus aureus M0326
Subsystem of AGORA2 Staphylococcus aureus M0326, a genome-scale metabolic model of Staphylococcus aureus M0326, version 2.01. It holds 8 reactions and 5 genes.

- Glyceraldehyde 3-phosphate + H+ + Pyruvate → CO2 + 1-deoxy-D-xylulose 5-phosphate in the cytosol. 1-deoxy-D-xylulose 5-phosphate synthase (EC 4.1.3.37), no gene assigned.
- 2-trans,6-trans,10-trans-geranylgeranyl diphosphate(3-) + Isopentenyl diphosphate → all-trans-Pentaprenyl diphosphate + Diphosphate in the cytosol. geranylgeranyltranstransferase (EC 2.5.1.81), encoded by SYE_RS08900 or SYE_RS08910.
- Isopentenyl diphosphate + all-trans-Pentaprenyl diphosphate → all-trans-Hexaprenyl diphosphate + Diphosphate in the cytosol. trans-pentaprenyltranstransferase (EC 2.5.1.90), encoded by SYE_RS08900 or SYE_RS08910.
- all-trans-Hexaprenyl diphosphate + Isopentenyl diphosphate → all-trans-Heptaprenyl diphosphate + Diphosphate in the cytosol. trans-hexaprenyltranstransferase (EC 2.5.1.30), encoded by SYE_RS08900 and SYE_RS08910.
- all-trans-Heptaprenyl diphosphate + Isopentenyl diphosphate → all-trans-Octaprenyl diphosphate + Diphosphate in the cytosol. all-trans-Heptaprenyltransferase (EC 2.5.1.90), no gene assigned.
- 2-C-methyl-D-erythritol 4-phosphate + CTP + H+ → 4-(cytidine 5-diphospho)-2-C-methyl-D-erythritol + Diphosphate in the cytosol. 2-C-methyl-D-erythritol 4-phosphate cytidylyltransferase (EC 2.7.7.60), encoded by SYE_RS16600 or SYE_RS16580.
- 4-(cytidine 5-diphospho)-2-C-methyl-D-erythritol + ATP → 2-phospho-4-(cytidine 5-diphospho)-2-C-methyl-D-erythritol + ADP + H+ in the cytosol. 4-(cytidine 5-diphospho)-2-C-methyl-D-erythritol kinase (EC 2.7.1.148), encoded by SYE_RS17650.
- Farnesyl diphosphate + 4 Isopentenyl diphosphate → all-trans-Heptaprenyl diphosphate + 4 Diphosphate in the cytosol. prenyl transferase (EC 2.5.1.30), no gene assigned.

Genes: SYE_RS17650, SYE_RS08900, SYE_RS08910, SYE_RS16600, SYE_RS16580